One subsystem of SRR9221893.asm1 (Gibbons-Lab/2021_microbiome_course_data), a genome-scale metabolic model of an organism or community that the file does not name: 14 reactions and 8 genes.
The model file names no subsystems; reactions are grouped by the subsystem or pathway that their identifiers have in BiGG, VMH, KEGG or MetaCyc, so a group may be only a fragment of its pathway.

- Allantoin + H2O => Allantoate + H+ in the cytosol. Allantoinase (EC 3.5.2.5), encoded by k79_44_26.
- 2-Oxoglutarate + 2 Reduced ferredoxin + L-Glutamine + 2 H+ => 2 Oxidized ferredoxin + 2 L-Glutamate in the cytosol. L-glutamate ferredoxin oxidoreductase (EC 1.4.7.1), encoded by k79_95_13.
- CO2 + H2O <=> Carbonic acid in the cytosol. Carboxylic acid dissociation, encoded by k79_83_54.
- H+ + NADH + 2 Nitric oxide => H2O + Nitrous oxide + NAD+ in the cytosol. NADH:flavorubredoxin oxidoreductase (EC 1.7.1.14), encoded by k79_44_16 or k79_67_1.
- H+ + Nitrous oxide + NADH => H2O + Nitrogen + NAD+ in the cytosol. Nitrous oxide reductase (nadh) (EC 1.7.99.6), encoded by k79_1_39.
- NADH + 2 Nitric oxide + 2 O2 => H+ + NAD+ + 2 Nitrate in the cytosol. Nitric oxide dioxygenase (EC 1.14.12.17), encoded by k79_104_19.
- 2 Reduced ferredoxin + 2 H+ + Nitrate => 2 Oxidized ferredoxin + H2O + Nitrite in the cytosol. Ferredoxin-nitrate reductase (EC 1.7.7.2), encoded by k79_21_86.
- 5 H+ + 3 NADPH + Nitrite => 2 H2O + 3 NADP+ + Ammonium in the cytosol. Nitrite Reductase (NADPH) (EC 1.7.1.4), encoded by k79_44_16.
- 4 H+ + 3 NADH + Nitrite => H2O + 3 NAD+ + Ammonium hydroxide in the cytosol. Nitrite reductase (NADH), encoded by k79_44_16.
- 4 H+ + 3 NADPH + Nitrite => H2O + 3 NADP+ + Ammonium hydroxide in the cytosol. Nitrite reductase (NADPH) (EC 1.7.1.4), encoded by k79_44_16.
- H+ + NADH + Nitrate => H2O + NAD+ + Nitrite in the cytosol. Nitrate reductase (NADH) (EC 1.7.1.1, 1.7.1.2), encoded by k79_21_86.
- NADPH + 2 Nitric oxide + 2 O2 => H+ + NADP+ + 2 Nitrate in the cytosol. Nitric oxide dioxygenase (EC 1.14.12.17), encoded by k79_104_19.
- 2 H+ [periplasm] + Nitrite [periplasm] + 3 Ubiquinol-8 [cytosol] => 2 H2O [periplasm] + Ammonium [periplasm] + 3 Ubiquinone-8 [cytosol]. Nitrite Reductase (Ubiquinole-8, periplasm), no gene assigned.
- H2O + 2 H+ + (-)-Ureidoglycolate => CO2 + Glyoxylate + 2 Ammonium in the cytosol. Ureidoglycolate hydrolase (EC 3.5.1.116, 3.5.3.19), no gene assigned.

Subsystem: Nitrogen metabolism